Cell Envelope Biosynthesis in Escherichia coli (genome 562.58452)
Subsystem of BiGGr 562_58452, a genome-scale metabolic model of Escherichia coli (genome 562.58452). It holds 54 reactions and 37 genes.
The model file names no subsystems; reactions are grouped by the subsystem or pathway that their identifiers have in BiGG, VMH, KEGG or MetaCyc, so a group may be only a fragment of its pathway.

reaction | equation | compartment | EC | gene rule | PMID
PGAMT: phosphoglucosamine mutase | alpha-D-glucosamine 1-phosphate(1-) <-> alpha-D-glucosamine 6-phosphate(1-) | cytosol | 5.4.2.10 | OKBOCJPD_00537 | -
GLUR: glutamate racemase | D-glutamate(1-) <-> L-glutamate(1-) | cytosol | 5.1.1.3 | OKBOCJPD_04157 | -
G1PACT: glucosamine-1-phosphate N-acetyltransferase | acetyl-CoA(4-) + alpha-D-glucosamine 1-phosphate(1-) -> N-acetyl-alpha-D-glucosamine 1-phosphate(2-) + coenzyme A(4-) + hydron | cytosol | 2.3.1.157, 2.3.1.4 | OKBOCJPD_04396 | -
UAGDP: UDP-N-acetylglucosamine diphosphorylase | N-acetyl-alpha-D-glucosamine 1-phosphate(2-) + hydron + UTP(4-) -> diphosphate(3-) + UDP-N-acetyl-alpha-D-glucosamine(2-) | cytosol | 2.7.7.23 | OKBOCJPD_04396 | -
UAG2E: UDP-N-acetylglucosamine 2-epimerase | UDP-N-acetyl-alpha-D-glucosamine(2-) <-> UDP-N-acetyl-alpha-D-mannosamine(2-) | cytosol | 5.1.3.14 | OKBOCJPD_04345 | -
UACMAMO: UDP-N-acetyl-D-mannosamine oxidoreductase | H2O + 2 NAD(1-) + UDP-N-acetyl-alpha-D-mannosamine(2-) -> 3 hydron + 2 NADH(2-) + UDP-N-acetyl-alpha-D-mannosaminouronate(3-) | cytosol | 1.1.1.336 | OKBOCJPD_04344 | -
GOFUCR: GDP-4-oxo-L-fucose reductase | GDP-4-dehydro-6-deoxy-alpha-D-mannose(2-) + hydron + NADPH(4-) -> GDP-beta-L-fucose(2-) + NADP(3-) | cytosol | 1.1.1.271 | OKBOCJPD_01638 | -
G1PTT: glucose-1-phosphate thymidylyltransferase | dTTP(4-) + D-glucopyranose 1-phosphate(2-) + hydron -> dTDP-alpha-D-glucose(2-) + diphosphate(3-) | cytosol | 2.7.7.24 | OKBOCJPD_04342 | -
TDPGDH: dTDPglucose 4,6-dehydratase | dTDP-alpha-D-glucose(2-) -> dTDP-4-dehydro-6-deoxy-alpha-D-glucose(2-) + H2O | cytosol | 4.2.1.46 | OKBOCJPD_04343 | -
TDPDRE: dTDP-4-dehydrorhamnose 3,5-epimerase | dTDP-4-dehydro-6-deoxy-alpha-D-glucose(2-) -> dTDP-4-dehydro-beta-L-rhamnose(2-) | cytosol | 5.1.3.13 | GAP | -
TDPDRR: dTDP-4-dehydrorhamnose reductase | dTDP-4-dehydro-beta-L-rhamnose(2-) + hydron + NADPH(4-) -> dTDP-6-deoxy-beta-L-mannose(2-) + NADP(3-) | cytosol | 1.1.1.133 | GAP | -
UAPGR: UDP-N-acetylenolpyruvoylglucosamine reductase | hydron + NADPH(4-) + UDP-N-acetyl-3-O-(1-carboxylatovinyl)-alpha-D-glucosamine(3-) -> NADP(3-) + UDP-N-acetyl-alpha-D-muramate(3-) | cytosol | 1.3.1.98 | OKBOCJPD_04152 | -
UAMAS: UDP-N-acetylmuramoyl-L-alanine synthetase | L-alanine + ATP(4-) + UDP-N-acetyl-alpha-D-muramate(3-) -> ADP(3-) + hydron + phosphate + UDP-N-acetylmuramoyl-L-alaninate(3-) | cytosol | 6.3.2.8 | OKBOCJPD_03628 | -
ALAALAr: D-alanine-D-alanine ligase (reversible) | 2 D-alanine + ATP(4-) <-> ADP(3-) + D-alanyl-D-alanine zwitterion + hydron + phosphate | cytosol | 6.3.2.4 | OKBOCJPD_03334 or OKBOCJPD_03627 | -
UGMDDS: UDP-N-acetylmuramoyl-L-alanyl-D-glutamyl-meso-2,6-diaminopimeloyl-D-alanyl-D-alanine synthetase | D-alanyl-D-alanine zwitterion + ATP(4-) + UDP-N-acetyl-alpha-D-muramoyl-L-alanyl-D-gamma-glutamyl-meso-2,6-diaminoheptanedioate(4-) -> ADP(3-) + hydron + phosphate + UDP-N-acetylmuramoyl-L-alanyl-gamma-D-glutamyl-meso-2,6-diaminopimeloyl-D-alanyl-D-alaninate(4-) | cytosol | 6.3.2.10 | OKBOCJPD_03633 | -
GALUi: UTP-glucose-1-phosphate uridylyltransferase (irreversible) | D-glucopyranose 1-phosphate(2-) + hydron + UTP(4-) -> diphosphate(3-) + UDP-alpha-D-glucose(2-) | cytosol | 2.7.7.64, 2.7.7.9 | OKBOCJPD_01649 | -
UDPGD: UDPglucose 6-dehydrogenase | H2O + 2 NAD(1-) + UDP-alpha-D-glucose(2-) -> 3 hydron + 2 NADH(2-) + UDP-alpha-D-glucuronate(3-) | cytosol | 1.1.1.22 | OKBOCJPD_01655 | -
MAN1PT2: mannose-1-phosphate guanylyltransferase (GDP) | GDP(3-) + hydron + alpha-D-mannose 1-phosphate(2-) -> GDP-alpha-D-mannose(2-) + phosphate | cytosol | 2.7.7.22 | OKBOCJPD_01641 | -
GDPMNH: GDP-mannose mannosyl hydrolase | GDP-alpha-D-mannose(2-) + H2O -> GDP(3-) + hydron + D-mannopyranose | cytosol | - | OKBOCJPD_01639 | -
GDPMNP: GDP-mannose phyrophosphatase | GDP-alpha-D-mannose(2-) + H2O -> guanosine 5'-monophosphate(2-) + 2 hydron + alpha-D-mannose 1-phosphate(2-) | cytosol | 3.6.1.-, 3.6.1.21 | OKBOCJPD_01218 | -
UDPGPT: undecaprenyl-phosphate glucose phosphotransferase | ditrans,polycis-undecaprenyl phosphate(2-) + UDP-alpha-D-glucose(2-) <-> alpha-D-glucosyl ditrans,polycis-undecaprenyl diphosphate(2-) + uridine 5'-monophosphate(2-) | cytosol | - | OKBOCJPD_01643 | -
PAPPT3: phospho-N-acetylmuramoyl-pentapeptide-transferase (meso-2,6-diaminopimelate) | ditrans,polycis-undecaprenyl phosphate(2-) + UDP-N-acetylmuramoyl-L-alanyl-gamma-D-glutamyl-meso-2,6-diaminopimeloyl-D-alanyl-D-alaninate(4-) -> undecaprenyldiphospho-N-acetylmuramoyl-L-alanyl-D-gamma-glutamyl-meso-2,6-diaminopimeloyl-D-alanyl-D-alanine(4-) + uridine 5'-monophosphate(2-) | cytosol | 2.7.8.13 | OKBOCJPD_03632 | -
UAGPT3: UDP-N-acetylglucosamine-N-acetylmuramyl-(pentapeptide)pyrophosphoryl-undecaprenol N-acetylglucosamine transferase | UDP-N-acetyl-alpha-D-glucosamine(2-) + undecaprenyldiphospho-N-acetylmuramoyl-L-alanyl-D-gamma-glutamyl-meso-2,6-diaminopimeloyl-D-alanyl-D-alanine(4-) -> hydron + undecaprenyldiphospho-N-acetyl-(N-acetylglucosaminyl)muramoyl-L-alanyl-D-gamma-glutamyl-meso-2,6-diaminopimeloyl-D-alanyl-D-alanine(4-) + UDP(3-) | cytosol | 2.4.1.227 | OKBOCJPD_03629 | -
UAMAGS: UDP-N-acetylmuramoyl-L-alanyl-D-glutamate synthetase | ATP(4-) + D-glutamate(1-) + UDP-N-acetylmuramoyl-L-alaninate(3-) -> ADP(3-) + hydron + phosphate + UDP-N-acetyl-alpha-D-muramoyl-L-alanyl-D-glutamate(4-) | cytosol | 6.3.2.9 | OKBOCJPD_03631 | -
UAAGDS: UDP-N-acetylmuramoyl-L-alanyl-D-glutamyl-meso-2,6-diaminopimelate synthetase | meso-2,6-diaminopimelic acid dizwitterion + ATP(4-) + UDP-N-acetyl-alpha-D-muramoyl-L-alanyl-D-glutamate(4-) -> ADP(3-) + hydron + phosphate + UDP-N-acetyl-alpha-D-muramoyl-L-alanyl-D-gamma-glutamyl-meso-2,6-diaminoheptanedioate(4-) | cytosol | 6.3.2.13 | OKBOCJPD_03634 | -
ACMAMUT: UDP-N-acetyl-D-mannosaminuronic acid transferase | UDP-N-acetyl-alpha-D-mannosaminouronate(3-) + N-acetyl-alpha-D-glucosaminyl-1-diphospho-ditrans,polycis-undecaprenol(2-) -> hydron + UDP(3-) + beta-D-ManNAcA-(1->4)-alpha-D-GlcNAc-1-diphospho-ditrans,polycis-undecaprenol(3-) | cytosol | 2.4.1.180 | OKBOCJPD_04336 | -
ACGAMT: UDP-N-acetylglucosamine:undecaprenylphosphate N-acetylglucosamine -1-phosphate transferase | UDP-N-acetyl-alpha-D-glucosamine(2-) + ditrans,polycis-undecaprenyl phosphate(2-) -> uridine 5'-monophosphate(2-) + N-acetyl-alpha-D-glucosaminyl-1-diphospho-ditrans,polycis-undecaprenol(2-) | cytosol | - | OKBOCJPD_04347 | -
FACOAL160t2pp: fatty-acid-CoA ligase (hexadecanoate transport via vectoral Co-A coupling) | ATP(4-) [cytosol] + coenzyme A(4-) [cytosol] + hydron [periplasm] + hexadecanoate [periplasm] -> adenosine 5'-monophosphate(2-) [cytosol] + hydron [cytosol] + palmitoyl-CoA(4-) [cytosol] + diphosphate(3-) [cytosol] | several | - | OKBOCJPD_01989 or OKBOCJPD_01887 | -
FACOAE160: fatty-acid-CoA thioesterase (hexadecanoate) | H2O + palmitoyl-CoA(4-) -> coenzyme A(4-) + hydron + hexadecanoate | cytosol | 3.1.2.2, 3.1.2.22 | OKBOCJPD_03265 | -
FACOAL180t2pp: fatty-acid-CoA ligase (octadecanoate transport via vectoral Co-A coupling) | ATP(4-) [cytosol] + coenzyme A(4-) [cytosol] + hydron [periplasm] + octadecanoate [periplasm] -> adenosine 5'-monophosphate(2-) [cytosol] + hydron [cytosol] + diphosphate(3-) [cytosol] + stearoyl-CoA(4-) [cytosol] | several | - | OKBOCJPD_01989 or OKBOCJPD_01887 | -
FACOAE180: fatty-acid-CoA thioesterase (octadecanoate) | H2O + stearoyl-CoA(4-) -> coenzyme A(4-) + hydron + octadecanoate | cytosol | 3.1.2.2 | OKBOCJPD_03265 | -
FACOAL80t2pp: fatty-acid-CoA ligase (octanoate transport via vectoral Co-A coupling) | ATP(4-) [cytosol] + coenzyme A(4-) [cytosol] + hydron [periplasm] + octanoate [periplasm] -> adenosine 5'-monophosphate(2-) [cytosol] + hydron [cytosol] + octanoyl-CoA(4-) [cytosol] + diphosphate(3-) [cytosol] | several | - | OKBOCJPD_01887 or OKBOCJPD_01989 | -
FACOAE80: fatty-acid-CoA thioesterase (octanoate) | H2O + octanoyl-CoA(4-) -> coenzyme A(4-) + hydron + octanoate | cytosol | - | OKBOCJPD_03265 | -
FACOAL60t2pp: fatty-acid-CoA ligase (hexanoate transport via vectoral Co-A coupling) | ATP(4-) [cytosol] + coenzyme A(4-) [cytosol] + hydron [periplasm] + hexanoate [periplasm] -> adenosine 5'-monophosphate(2-) [cytosol] + hydron [cytosol] + hexanoyl-CoA(4-) [cytosol] + diphosphate(3-) [cytosol] | several | - | OKBOCJPD_01887 or OKBOCJPD_01989 | -
FACOAE60: fatty-acid-CoA thioesterase (hexanoate) | H2O + hexanoyl-CoA(4-) -> coenzyme A(4-) + hydron + hexanoate | cytosol | - | OKBOCJPD_03265 | -
FACOAL100t2pp: fatty-acid-CoA ligase (decanoate transport via vectoral Co-A coupling) | ATP(4-) [cytosol] + coenzyme A(4-) [cytosol] + decanoate [periplasm] + hydron [periplasm] -> adenosine 5'-monophosphate(2-) [cytosol] + decanoyl-CoA(4-) [cytosol] + hydron [cytosol] + diphosphate(3-) [cytosol] | several | - | OKBOCJPD_01887 or OKBOCJPD_01989 | -
FACOAE100: fatty-acid-CoA thioesterase (decanoate) | decanoyl-CoA(4-) + H2O -> coenzyme A(4-) + decanoate + hydron | cytosol | 3.1.2.2 | OKBOCJPD_03265 | -
FACOAL120t2pp: fatty-acid-CoA ligase (dodecanoate transport via vectoral Co-A coupling) | ATP(4-) [cytosol] + coenzyme A(4-) [cytosol] + dodecanoate [periplasm] + hydron [periplasm] -> adenosine 5'-monophosphate(2-) [cytosol] + lauroyl-CoA(4-) [cytosol] + hydron [cytosol] + diphosphate(3-) [cytosol] | several | - | OKBOCJPD_01989 or OKBOCJPD_01887 | -
FACOAE120: fatty-acid-CoA thioesterase (dodecanoate) | lauroyl-CoA(4-) + H2O -> coenzyme A(4-) + dodecanoate + hydron | cytosol | 3.1.2.2 | OKBOCJPD_03265 | -
FACOAL140t2pp: fatty-acid-CoA ligase (tetradecanoate transport via vectoral Co-A coupling) | ATP(4-) [cytosol] + coenzyme A(4-) [cytosol] + hydron [periplasm] + tetradecanoate [periplasm] -> adenosine 5'-monophosphate(2-) [cytosol] + hydron [cytosol] + diphosphate(3-) [cytosol] + myristoyl-CoA(4-) [cytosol] | several | - | OKBOCJPD_01989 or OKBOCJPD_01887 | -
FACOAE140: fatty-acid-CoA thioesterase (tetradecanoate) | H2O + myristoyl-CoA(4-) -> coenzyme A(4-) + hydron + tetradecanoate | cytosol | 3.1.2.2 | OKBOCJPD_03265 | -
FACOAL181t2pp: fatty-acid-CoA ligase (octadecenoate transport via vectoral Co-A coupling) | ATP(4-) [cytosol] + coenzyme A(4-) [cytosol] + hydron [periplasm] + oleate [periplasm] -> adenosine 5'-monophosphate(2-) [cytosol] + hydron [cytosol] + oleoyl-CoA(4-) [cytosol] + diphosphate(3-) [cytosol] | several | - | OKBOCJPD_01887 or OKBOCJPD_01989 | -
FACOAE181: fatty-acid-CoA thioesterase (octadecenoate) | H2O + oleoyl-CoA(4-) -> coenzyme A(4-) + hydron + oleate | cytosol | - | OKBOCJPD_03265 | -
FACOAL141t2pp: fatty-acid-CoA ligase (tetradecenoate transport via vectoral Co-A coupling) | ATP(4-) [cytosol] + coenzyme A(4-) [cytosol] + hydron [periplasm] + myristoleate [periplasm] -> adenosine 5'-monophosphate(2-) [cytosol] + hydron [cytosol] + diphosphate(3-) [cytosol] + (9Z)-myristoleoyl-CoA(4-) [cytosol] | several | - | OKBOCJPD_01989 or OKBOCJPD_01887 | -
FACOAE141: fatty-acid-CoA thioesterase (tetradecenoate) | H2O + (9Z)-myristoleoyl-CoA(4-) -> coenzyme A(4-) + hydron + myristoleate | cytosol | - | OKBOCJPD_03265 | -
FACOAL161t2pp: fatty-acid-CoA ligase (hexadecenoate transport via vectoral Co-A coupling) | ATP(4-) [cytosol] + coenzyme A(4-) [cytosol] + hydron [periplasm] + palmitoleate [periplasm] -> adenosine 5'-monophosphate(2-) [cytosol] + hydron [cytosol] + palmitoleoyl-CoA(4-) [cytosol] + diphosphate(3-) [cytosol] | several | - | OKBOCJPD_01887 or OKBOCJPD_01989 | -
FACOAE161: fatty-acid-CoA thioesterase (hexadecenoate) | H2O + palmitoleoyl-CoA(4-) -> coenzyme A(4-) + hydron + palmitoleate | cytosol | - | OKBOCJPD_03265 | -
GF6PTA: glutamine-fructose-6-phosphate transaminase | beta-D-fructofuranose 6-phosphate(2-) + L-glutamine -> alpha-D-glucosamine 6-phosphate(1-) + L-glutamate(1-) | cytosol | 2.6.1.16 | OKBOCJPD_04397 | -
ETHAAL: Ethanolamine ammonia-lyase | ethanolaminium(1+) -> acetaldehyde + ammonium | cytosol | 4.3.1.7 | OKBOCJPD_01235 and OKBOCJPD_01236 | -
MI1PP: myo-inositol 1-phosphatase | H2O + 1D-myo-inositol 1-phosphate(2-) -> myo-inositol + phosphate | cytosol | 3.1.3.25 | OKBOCJPD_01148 | -
UDCPDP: undecaprenyl-diphosphatase | H2O + ditrans,polycis-undecaprenyl diphosphate(3-) -> hydron + phosphate + ditrans,polycis-undecaprenyl phosphate(2-) | cytosol | - | OKBOCJPD_02896 or OKBOCJPD_02452 or OKBOCJPD_00660 | -
UDCPDPpp: undecaprenyl-diphosphatase (periplasm) | H2O + ditrans,polycis-undecaprenyl diphosphate(3-) -> hydron + phosphate + ditrans,polycis-undecaprenyl phosphate(2-) | periplasm | - | OKBOCJPD_02452 or OKBOCJPD_00660 or OKBOCJPD_02896 | -
KDUI: 5-keto-4-deoxyuronate isomerase | 5-dehydro-4-deoxy-D-glucuronate -> 3-deoxy-D-glycero-hexo-2,5-diulosonate | cytosol | - | OKBOCJPD_00840 | -
UDPGALM: UDPgalactopyranose mutase | UDP-alpha-D-galactose(2-) -> UDP-alpha-D-galactofuranose(2-) | cytosol | 5.4.99.9 | GAP | -

Genes: OKBOCJPD_00537, OKBOCJPD_04396, OKBOCJPD_04157, OKBOCJPD_04345, OKBOCJPD_01638, OKBOCJPD_04342, OKBOCJPD_04343, OKBOCJPD_04152, OKBOCJPD_03632, OKBOCJPD_03629, OKBOCJPD_01649, OKBOCJPD_03634, OKBOCJPD_03628, OKBOCJPD_03631, OKBOCJPD_03633, OKBOCJPD_04397, OKBOCJPD_01235, OKBOCJPD_01236, OKBOCJPD_01641, OKBOCJPD_01148, OKBOCJPD_01655, OKBOCJPD_04344, OKBOCJPD_04336, OKBOCJPD_04347, OKBOCJPD_01989, OKBOCJPD_01887, OKBOCJPD_02896, OKBOCJPD_02452, OKBOCJPD_00660, OKBOCJPD_03265, OKBOCJPD_01639, OKBOCJPD_03334, OKBOCJPD_03627, OKBOCJPD_00840, OKBOCJPD_01218, OKBOCJPD_01643, GAP